A KEGG organism pathway
Organism: Caulobacter sp. FWC26 (Prokaryotes > Bacteria > Alphaproteobacteria > Caulobacter)
Derived from the reference map by orthology, which does not show that the pathway is active here.
Only part of this genome's gene assignments is listed here.

Reactions:
- Succinate semialdehyde => Succinate. Succinate semialdehyde + NAD+ + H2O <=> Succinate + NADH + H+ (R00713, EC 1.2.1.16). Catalysed by succinate-semialdehyde dehydrogenase / glutarate-semialdehyde dehydrogenase: CSW63_05815, CSW63_13380.
- Succinate semialdehyde => Succinate. Succinate semialdehyde + NADP+ + H2O <=> Succinate + NADPH + H+ (R00714, EC 1.2.1.16, 1.2.1.79). Catalysed by succinate-semialdehyde dehydrogenase / glutarate-semialdehyde dehydrogenase: CSW63_05815, CSW63_13380.
- L-Glutamate <=> Ammonia + 2-Oxoglutarate. L-Glutamate + NAD+ + H2O <=> 2-Oxoglutarate + Ammonia + NADH + H+ (R00243, EC 1.4.1.2). Catalysed by glutamate dehydrogenase: CSW63_01985.
- L-Glutamate <=> Ammonia + 2-Oxoglutarate. L-Glutamate + NADP+ + H2O <=> 2-Oxoglutarate + Ammonia + NADPH + H+ (R00248, EC 1.4.1.13). Catalysed by glutamate synthase (NADPH) large chain: CSW63_22395; glutamate synthase (NADPH) small chain: CSW63_22390.
- L-Glutamine + 2-Oxoglutarate => L-Glutamate. 2 L-Glutamate + NADP+ <=> L-Glutamine + 2-Oxoglutarate + NADPH + H+ (R00114, EC 1.4.1.13). Catalysed by glutamate synthase (NADPH) large chain: CSW63_22395; glutamate synthase (NADPH) small chain: CSW63_22390.
- L-Glutamate => L-Glutamine. ATP + L-Glutamate + Ammonia <=> ADP + Orthophosphate + L-Glutamine (R00253, EC 6.3.1.2). Catalysed by glutamine synthetase: CSW63_05825, CSW63_05865, glnA (CSW63_12915).
- L-Glutamine => Ammonia + L-Glutamate. L-Glutamine + H2O <=> L-Glutamate + Ammonia (R00256, EC 3.5.1.2, 6.3.5.5). Catalysed by glutaminase: CSW63_21180; carbamoyl-phosphate synthase large subunit: CSW63_06940; carbamoyl-phosphate synthase small subunit: CSW63_07215; phosphoribosylformylglycinamidine synthase subunit PurQ / glutaminase: purQ (CSW63_16980).
- L-Glutamine => Carbamoyl phosphate. 2 ATP + L-Glutamine + HCO3- + H2O <=> 2 ADP + Orthophosphate + L-Glutamate + Carbamoyl phosphate (R00575, EC 6.3.5.5). Catalysed by carbamoyl-phosphate synthase large subunit: CSW63_06940; carbamoyl-phosphate synthase small subunit: CSW63_07215.
- L-Glutamine => D-Glucosamine 6-phosphate. L-Glutamine + D-Fructose 6-phosphate <=> L-Glutamate + D-Glucosamine 6-phosphate (R00768, EC 2.6.1.16). Catalysed by glutamine---fructose-6-phosphate transaminase (isomerizing): CSW63_03505, CSW63_15025, glmS (CSW63_22000).
- L-Glutamine => 5-Phosphoribosylamine. 5-Phosphoribosylamine + Diphosphate + L-Glutamate <=> L-Glutamine + 5-Phospho-alpha-D-ribose 1-diphosphate + H2O (R01072, EC 2.4.2.14). Catalysed by amidophosphoribosyltransferase: CSW63_11685.
- (S)-1-Pyrroline-5-carboxylate <=> L-Glutamate. (S)-1-Pyrroline-5-carboxylate + NAD+ + 2 H2O <=> L-Glutamate + NADH + H+ (R00707, EC 1.2.1.88). Catalysed by RHH-type transcriptional regulator, proline utilization regulon repressor / proline dehydrogenase / delta 1-pyrroline-5-carboxylate dehydrogenase: putA (CSW63_19135).
- (S)-1-Pyrroline-5-carboxylate <=> L-Glutamate. (S)-1-Pyrroline-5-carboxylate + NADP+ + 2 H2O <=> L-Glutamate + NADPH + H+ (R00708, EC 1.2.1.88). Catalysed by RHH-type transcriptional regulator, proline utilization regulon repressor / proline dehydrogenase / delta 1-pyrroline-5-carboxylate dehydrogenase: putA.
- Pyruvate => L-Alanine. L-Alanine + NAD+ + H2O <=> Pyruvate + Ammonia + NADH + H+ (R00396, EC 1.4.1.1). Catalysed by alanine dehydrogenase: ald (CSW63_22220).
- L-Aspartate <=> Oxaloacetate. L-Aspartate + 2-Oxoglutarate <=> Oxaloacetate + L-Glutamate (R00355, EC 2.6.1.1). Catalysed by aspartate aminotransferase: CSW63_10555.
- L-Aspartate => Oxaloacetate. L-Aspartate + H2O + Oxygen <=> Oxaloacetate + Ammonia + Hydrogen peroxide (R00357, EC 1.4.3.16). Catalysed by L-aspartate oxidase: CSW63_06890.
- L-Asparagine => L-Aspartate. L-Asparagine + H2O <=> L-Aspartate + Ammonia (R00485, EC 3.5.1.1). Catalysed by L-asparaginase / beta-aspartyl-peptidase: CSW63_02060, CSW63_02125.
- L-Aspartate <=> D-Aspartate (R00491, EC 5.1.1.13). Catalysed by aspartate racemase: CSW63_10220.
- L-Aspartate <=> L-Asparagine. ATP + L-Aspartate + L-Glutamine + H2O <=> AMP + Diphosphate + L-Asparagine + L-Glutamate (R00578, EC 6.3.5.4). Catalysed by asparagine synthase (glutamine-hydrolysing): CSW63_00115, CSW63_03920, CSW63_14575.
- L-Aspartate => N6-(1,2-Dicarboxyethyl)-AMP. GTP + IMP + L-Aspartate <=> GDP + Orthophosphate + N6-(1,2-Dicarboxyethyl)-AMP (R01135, EC 6.3.4.4). Catalysed by adenylosuccinate synthase: CSW63_06010.
- N6-(1,2-Dicarboxyethyl)-AMP => Fumarate. N6-(1,2-Dicarboxyethyl)-AMP <=> Fumarate + AMP (R01083, EC 4.3.2.2). Catalysed by adenylosuccinate lyase: CSW63_16935.
- L-Aspartate => N-Carbamoyl-L-aspartate. Carbamoyl phosphate + L-Aspartate <=> Orthophosphate + N-Carbamoyl-L-aspartate (R01397, EC 2.1.3.2). Catalysed by aspartate carbamoyltransferase catalytic subunit: CSW63_08540.
- L-Aspartate => N-(L-Arginino)succinate. ATP + L-Citrulline + L-Aspartate <=> AMP + Diphosphate + N-(L-Arginino)succinate (R01954, EC 6.3.4.5). Catalysed by argininosuccinate synthase: CSW63_21945.
- N-(L-Arginino)succinate => Fumarate. N-(L-Arginino)succinate <=> Fumarate + L-Arginine (R01086, EC 4.3.2.1). Catalysed by argininosuccinate lyase: argH (CSW63_15930).

This pathway is Alanine, aspartate and glutamate metabolism - Caulobacter sp. FWC26.
KEGG pathway cauf00250
Class: Metabolism > Amino acid metabolism
